Path2Models BMID000000141380: Folate biosynthesis
Organism: Granulicella tundricola MP5ACTX9
19 reactions and 15 genes.
The model assigns no subsystems; reactions are grouped by the KEGG pathway of their KEGG reaction, so a group may be only a fragment of its pathway. Arrows are two-way because the pipeline did not curate directions.

- chorismate(2-) + L-glutamine zwitterion <=> 4-amino-4-deoxychorismate(1-) + L-glutamate in the intracellular. chorismate:L-glutamine aminotransferase (EC 2.6.1.85), encoded by AciX9_0367.
- H(+) + pyruvate + 4-aminobenzoate <=> 4-amino-4-deoxychorismate(1-) in the intracellular. 4-amino-4-deoxychorismate pyruvate-lyase (EC 4.1.3.38), encoded by AciX9_0367.
- Tetrahydrofolyl-[Glu](n) + ATP + L-glutamate <=> Tetrahydrofolyl-[Glu](n) + ADP + phosphate in the intracellular. Tetrahydrofolyl-[Glu](n):L-glutamate gamma-ligase (ADP-forming) (EC 6.3.2.17), encoded by AciX9_3778.
- ATP + (6S)-5,6,7,8-tetrahydrofolate + L-glutamate <=> a tetrahydrofolate-glutamate + ADP + phosphate in the intracellular. Tetrahydrofolate:L-glutamate gamma-ligase (ADP-forming) (EC 6.3.2.17), encoded by AciX9_3778.
- H(+) + dihydrofolate(2-) + ADP + phosphate <=> ATP + L-glutamate + 7,8-dihydropteroate in the intracellular. 7,8-dihydropteroate:L-glutamate ligase (ADP-forming) (EC 6.3.2.12, 6.3.2.17), encoded by AciX9_3778.
- 2-Amino-4-hydroxy-6-hydroxymethyl-7,8-dihydropteridine diphosphate + 4-aminobenzoate <=> diphosphate(3-) + 7,8-dihydropteroate in the intracellular. 2-amino-4-hydroxy-6-hydroxymethyl-7,8-dihydropteridine-diphosphate:4-aminobenzoate 2-amino-4-hydroxydihydropteridine-6-methenyltransferase (EC 2.5.1.15), encoded by AciX9_3535.
- H2O + 7,8-dihydropteroate <=> 4-aminobenzoate + 2-amino-6-(hydroxymethyl)-7,8-dihydropteridin-4-ol in the intracellular. 2-amino-4-hydroxy-6-hydroxymethyl-7,8-dihydropteridine:4-aminobenzoate 2-amino-4-hydroxydihydropteridine-6-methenyltransferase (EC 2.5.1.15), encoded by AciX9_3535.
- H(+) + 2-Amino-4-hydroxy-6-hydroxymethyl-7,8-dihydropteridine diphosphate + AMP <=> ATP + 2-amino-6-(hydroxymethyl)-7,8-dihydropteridin-4-ol in the intracellular. ATP:2-amino-4-hydroxy-6-hydroxymethyl-7,8-dihydropteridine 6'-pyrophosphotransferase (EC 2.7.6.3), encoded by AciX9_3715.
- H2O + GTP <=> diphosphate(3-) + cyclic pyranopterin monophosphate hydrate in the intracellular. GTP 8,9-lyase (cyclic pyranopterin monophosphate-forming) (EC 4.1.99.18), encoded by AciX9_0546 or AciX9_0832.
- cyclic pyranopterin monophosphate hydrate + 2 a sulfur acceptor <=> Molybdopterin in the intracellular. R09395, encoded by AciX9_2633 or AciX9_2634.
- H(+) + H2O + GTP <=> Formamidopyrimidine nucleoside triphosphate in the intracellular. GTP 8,9-hydrolase (EC 3.5.4.16), encoded by AciX9_2289.
- H2O + Formamidopyrimidine nucleoside triphosphate <=> 2 H(+) + formate + triaminopyrimidine triphosphate in the intracellular. formamidopyrimidine nucleoside triphosphate amidohydrolase (EC 3.5.4.16), encoded by AciX9_2289.
- H(+) + triaminopyrimidine triphosphate <=> 2,5-Diamino-6-(5'-triphosphoryl-3',4'-trihydroxy-2'-oxopentyl)- amino-4-oxopyrimidine in the intracellular. 2,5-Diaminopyrimidine nucleoside triphosphate mutase (EC 3.5.4.16), encoded by AciX9_2289.
- H(+) + H2O + 7,8-dihydroneopterin 3'-triphosphate(4-) <=> 2,5-Diamino-6-(5'-triphosphoryl-3',4'-trihydroxy-2'-oxopentyl)- amino-4-oxopyrimidine in the intracellular. 2-Amino-4-hydroxy-6-(erythro-1,2,3-trihydroxypropyl) dihydropteridine triphosphate hydrolase (EC 3.5.4.16), encoded by AciX9_2289.
- H(+) + H2O + 7-cyano-7-deazaguanine + ADP + phosphate <=> NH4(+) + ATP + 7-carboxy-7-deazaguanine in the intracellular. 7-carboxy-7-carbaguanine:ammonia ligase (ADP-forming) (EC 6.3.4.20), encoded by AciX9_0835.
- H(+) + 6-carboxy-5,6,7,8-tetrahydropterin <=> NH4(+) + 7-carboxy-7-deazaguanine in the intracellular. 6-carboxy-5,6,7,8-tetrahydropterin ammonia-lyase (EC 4.3.99.3), encoded by AciX9_0854.
- 3 H(+) + 7-cyano-7-deazaguanine + 2 NADPH <=> 7-ammoniomethyl-7-deazaguanine + 2 NADP(+) in the intracellular. 7-aminomethyl-7-carbaguanine:NADP+ oxidoreductase (EC 1.7.1.13), encoded by AciX9_1699.
- H(+) + triphosphate(4-) + 6-pyruvoyl-5,6,7,8-tetrahydropterin <=> H(+) + 7,8-dihydroneopterin 3'-triphosphate(4-) in the intracellular. 2-amino-4-hydroxy-6-(erythro-1,2,3-trihydroxypropyl) dihydropteridine triphosphate lyase (EC 4.2.3.12), encoded by AciX9_0853 or AciX9_2290 or AciX9_2291.
- H(+) + H2O + 7,8-dihydroneopterin 3'-triphosphate(4-) <=> 2 H(+) + 6-carboxy-5,6,7,8-tetrahydropterin + triphosphate(4-) + acetaldehyde in the intracellular. 7,8-dihydroneopterin 3'-triphosphate acetaldehyde-lyase (6-carboxy-5,6,7,8-tetrahydropterin and triphosphate-forming) (EC 4.1.2.50), encoded by AciX9_0853 or AciX9_2290 or AciX9_2291.

Genes: AciX9_0367, AciX9_3778, AciX9_3535, AciX9_3715, AciX9_2289, AciX9_0853, AciX9_2290, AciX9_2291, AciX9_0546, AciX9_0832, AciX9_2633, AciX9_2634, AciX9_0854, AciX9_0835, AciX9_1699